702439.159 (emmamglass/PATHGENN): C5-Branched dibasic acid metabolism
Organism: Prevotella nigrescens F0103
3 reactions and 5 genes.
The model file names no subsystems; reactions are grouped by the subsystem or pathway that their identifiers have in BiGG, VMH, KEGG or MetaCyc, so a group may be only a fragment of its pathway.
Identifiers like pit:PIN17_A0726 are KEGG genes, often of other species, which seem to stand in for this genome's matching genes.

1. Itaconate--CoA ligase (ADP-forming), EC 6.2.1.5
   Itaconate + ATP + CoA <-> Itaconyl-CoA + ADP + Phosphate  (cytosol)
   Genes: pit:PIN17_A0726 or pit:PIN17_A0725

2. L-threo-3-Methylaspartate carboxy-aminomethylmutase, EC 5.4.99.1
   L-threo-3-Methylaspartate <-> L-Glutamate  (cytosol)
   Genes: pit:PIN17_0466 or pit:PIN17_0464

3. L-threo-3-Methylaspartate ammonia-lyase, EC 4.3.1.2
   L-threo-3-Methylaspartate -> Mesaconate + NH3  (cytosol)
   Genes: pit:PIN17_0467

Genes: pit:PIN17_A0726, pit:PIN17_A0725, pit:PIN17_0466, pit:PIN17_0464, pit:PIN17_0467